Valine, leucine and isoleucine biosynthesis in [Bacteroides] pectinophilus (metagenomic species pangenome msp_0376)
Subsystem of Gut microbiome atlas model msp_0376, a genome-scale metabolic model of [Bacteroides] pectinophilus (metagenomic species pangenome msp_0376). It holds 12 reactions.
The model file names no subsystems; reactions are grouped by the subsystem or pathway that their identifiers have in BiGG, VMH, KEGG or MetaCyc, so a group may be only a fragment of its pathway.

- NADH + CO2 + 2-Oxobutyrate <=> NAD + D-erythro-3-Methylmalate in the cytosol. rxn00735 (EC 1.1.1.85), no gene assigned.
- H2O + Citraconate <=> D-erythro-3-Methylmalate in the cytosol. rxn02751, no gene assigned.
- H2O + Acetyl-CoA + 3-Methyl-2-oxobutanoate => CoA + H+ + 2-Isopropylmalate in the cytosol. 3-Carboxy-3-hydroxy-4-methylpentanoate 3-methyl-2-oxobutanoate-lyase (EC 2.3.3.13, 4.1.3.12), no gene assigned.
- 2-Isopropylmalate <=> H2O + 2-Isopropylmaleate in the cytosol. 2-Isopropylmalate hydro-lyase (EC 4.2.1.33), no gene assigned.
- 3-Isopropylmalate <=> H2O + 2-Isopropylmaleate in the cytosol. 3-Isopropylmalate hydro-lyase (EC 4.2.1.33), no gene assigned.
- D-Citramalate <=> H2O + Citraconate in the cytosol. (R)-2-Methylmalate hydro-lyase (EC 4.2.1.35), no gene assigned.
- NAD + 3-Isopropylmalate <=> NADH + H+ + 2-isopropyl-3-oxosuccinate in the cytosol. 3-Isopropylmalate:NAD+ oxidoreductase (EC 1.1.1.85), no gene assigned.
- NADPH + H+ + 2-Oxo-3-hydroxyisovalerate => NADP + 2,3-Dihydroxy-isovalerate in the cytosol. (R)-2,3-Dihydroxy-3-methylbutanoate:NADP+ oxidoreductase (EC 1.1.1.86), no gene assigned.
- Pyruvate + H+ + 2-Oxobutyrate => CO2 + 2-Aceto-2-hydroxybutanoate in the cytosol. 2-aceto-2-hydroxybutanoate synthase (EC 4.1.3.18), no gene assigned.
- 2-Aceto-2-hydroxybutanoate <=> (R)-3-Hydroxy-3-methyl-2-oxopentanoate in the cytosol. (S)-2-Aceto-2-hydroxybutanoate:NADP+ oxidoreductase (isomerizing) (EC 1.1.1.86, 5.4.99.3), no gene assigned.
- NADPH + H+ + (R)-3-Hydroxy-3-methyl-2-oxopentanoate => NADP + 2,3-Dihydroxy-3-methylvalerate in the cytosol. (R)-2,3-Dihydroxy-3-methylpentanoate:NADP+ oxidoreductase (EC 1.1.1.86), no gene assigned.
- 2,3-Dihydroxy-3-methylvalerate => H2O + 3MOP in the cytosol. (R)-2,3-Dihydroxy-3-methylpentanoate hydro-lyase (EC 4.2.1.9), no gene assigned.